One subsystem of lane122s000601_bin.7.o (franciscozorrilla/soil_auxo), a genome-scale metabolic model of an organism or community that the file does not name: 9 reactions and 1 gene.
The model file names no subsystems; reactions are grouped by the subsystem or pathway that their identifiers have in BiGG, VMH, KEGG or MetaCyc, so a group may be only a fragment of its pathway.

reaction | equation | compartment | EC | gene rule | PMID
3-deoxy-D-arabino-heptulosonate 7-phosphate synthetase | D-Erythrose 4-phosphate + H2O + Phosphoenolpyruvate → 2-Dehydro-3-deoxy-D-arabino-heptonate 7-phosphate + Phosphate | cytosol | 2.5.1.54 | - | -
3-dehydroquinate dehydratase, irreversible | 3-Dehydroquinate → 3-Dehydroshikimate + H2O | cytosol | 4.2.1.10 | - | -
Shikimate dehydrogenase | 3-Dehydroshikimate + H+ + Nicotinamide adenine dinucleotide phosphate - reduced ⇌ Nicotinamide adenine dinucleotide phosphate + Shikimate | cytosol | 1.1.1.25, 1.1.1.282 | - | -
Shikimate kinase | ATP + Shikimate → ADP + H+ + Shikimate 5-phosphate | cytosol | 2.7.1.71 | - | -
3-phosphoshikimate 1-carboxyvinyltransferase | Phosphoenolpyruvate + Shikimate 5-phosphate ⇌ 5-O-(1-Carboxyvinyl)-3-phosphoshikimate + Phosphate | cytosol | 2.5.1.19 | - | -
Chorismate synthase | 5-O-(1-Carboxyvinyl)-3-phosphoshikimate → Chorismate + Phosphate | cytosol | 4.2.3.5 | - | -
Phenylalanine transaminase | 2-Oxoglutarate + L-Phenylalanine ⇌ L-Glutamate + Phenylpyruvate | cytosol | 2.6.1.1, 2.6.1.5, 2.6.1.57, 2.6.1.9 | k141_31316_flag_1_multi_2_0000_len_2155_2 | -
Tyrosine transaminase | 2-Oxoglutarate + L-Tyrosine ⇌ 3-(4-Hydroxyphenyl)pyruvate + L-Glutamate | cytosol | 2.6.1.1, 2.6.1.5, 2.6.1.57, 2.6.1.9 | - | -
Tyrosine transaminase  irreversible | 3-(4-Hydroxyphenyl)pyruvate + L-Glutamate → 2-Oxoglutarate + L-Tyrosine | cytosol | 2.6.1.1, 2.6.1.5, 2.6.1.57, 2.6.1.9 | k141_31316_flag_1_multi_2_0000_len_2155_2 | -

Subsystem: Tyrosine, Tryptophan, and Phenylalanine Metabolism